# One carbon pool by folate - Mesorhizobium sp. PAMC28654
KEGG pathway mesi00670
Organism: Mesorhizobium sp. PAMC28654 (Prokaryotes > Bacteria > Alphaproteobacteria > Mesorhizobium)
The steps and any description are KEGG's general ones. This genome's genes are matched to them by orthology.
Only part of this genome's gene assignments is listed here.
Class: Metabolism > Metabolism of cofactors and vitamins

[Betaine biosynthesis, choline => betaine (module M00555, complete in this genome)]
1) Choline => Betaine aldehyde. Choline + Acceptor <=> Betaine aldehyde + Reduced acceptor (R01025, EC 1.1.99.1). Catalysed by choline dehydrogenase: betA (LGH82_10320).
2) Betaine aldehyde => Betaine. Betaine aldehyde + NAD+ + H2O <=> Betaine + NADH + 2 H+ (R02565, EC 1.2.1.8). Catalysed by betaine-aldehyde dehydrogenase: betB (LGH82_10325). Alternatively: Betaine aldehyde + NADP+ + H2O <=> Betaine + NADPH + 2 H+ (R02566, EC 1.2.1.8). Catalysed by betaine-aldehyde dehydrogenase: betB.

[Methionine degradation (module M00035, partly present)]
1) L-Methionine => S-Adenosyl-L-methionine. Orthophosphate + Diphosphate + S-Adenosyl-L-methionine <=> ATP + L-Methionine + H2O (R00177, EC 2.5.1.6). Catalysed by S-adenosylmethionine synthetase: metK (LGH82_14495).
2) S-Adenosyl-L-methionine => S-Adenosyl-L-homocysteine. Reaction R04858.
3) S-Adenosyl-L-homocysteine => L-Homocysteine. S-Adenosyl-L-homocysteine + H2O <=> Adenosine + L-Homocysteine (R00192, EC 3.13.2.1). Catalysed by adenosylhomocysteinase: ahcY (LGH82_16905).
4) L-Serine + L-Homocysteine => L-Cystathionine. Reaction R01290.

[C1-unit interconversion, prokaryotes (module M00140, partly present)]
1) Tetrahydrofolate <=> 5,10-Methylenetetrahydrofolate. 5,10-Methylenetetrahydrofolate + Glycine + H2O <=> Tetrahydrofolate + L-Serine (R00945, EC 2.1.2.1). Catalysed by glycine hydroxymethyltransferase: LGH82_08070.
2) 5,10-Methylenetetrahydrofolate <=> 5,10-Methenyltetrahydrofolate. Reaction R01220.
3) 5,10-Methenyltetrahydrofolate <=> 10-Formyltetrahydrofolate. Reaction R01655.
4) 10-Formyltetrahydrofolate <=> Tetrahydrofolate. Tetrahydrofolate + Formate + ATP <=> ADP + Orthophosphate + 10-Formyltetrahydrofolate (R00943, EC 6.3.4.3). Catalysed by formate--tetrahydrofolate ligase: LGH82_26670.

[Further reactions]
  L-Cystathionine => L-Cysteine. L-Cystathionine + H2O <=> L-Cysteine + Ammonia + 2-Oxobutanoate (R01001, EC 4.4.1.1). Catalysed by cystathionine gamma-lyase: LGH82_32390.
  Tetrahydrofolate <=> 5,10-Methylenetetrahydrofolate. [Protein]-S8-aminomethyldihydrolipoyllysine + Tetrahydrofolate <=> Dihydrolipoylprotein + 5,10-Methylenetetrahydrofolate + Ammonia (R04125, EC 2.1.2.10). Catalysed by glycine cleavage system T protein (aminomethyltransferase): LGH82_11750.
  5,10-Methenyltetrahydrofolate => Folinic acid. Folinic acid <=> 5,10-Methenyltetrahydrofolate + H2O (R02300, EC 2.1.2.10). Catalysed by glycine cleavage system T protein (aminomethyltransferase): LGH82_11750.
  5,10-Methenyltetrahydrofolate => Tetrahydrofolate. 5'-Phosphoribosylglycinamide + 5,10-Methenyltetrahydrofolate + H2O <=> 5'-Phosphoribosyl-N-formylglycinamide + Tetrahydrofolate (R04326, EC 2.1.2.2). Catalysed by phosphoribosylglycinamide formyltransferase 1: purN (LGH82_09150).
  10-Formyltetrahydrofolate <=> Tetrahydrofolate. 10-Formyltetrahydrofolate + 5'-Phosphoribosylglycinamide <=> Tetrahydrofolate + 5'-Phosphoribosyl-N-formylglycinamide (R04325, EC 2.1.2.2). Catalysed by phosphoribosylglycinamide formyltransferase 1: purN.

[Other genes on the map]
  gcvP (LGH82_01705): glycine cleavage system P protein (glycine dehydrogenase) [K00281; EC 1.4.4.2]
  lpdA (LGH82_04090): dihydrolipoyl dehydrogenase [K00382; EC 1.8.1.4]
  lpdA (LGH82_18715): dihydrolipoyl dehydrogenase [K00382; EC 1.8.1.4]
  lpdA (LGH82_19740): dihydrolipoyl dehydrogenase [K00382; EC 1.8.1.4]
  lpdA (LGH82_20420): dihydrolipoyl dehydrogenase [K00382; EC 1.8.1.4]
  gcvH (LGH82_01710): glycine cleavage system H protein [K02437]

[Modules complete in this genome]
  Betaine biosynthesis, choline => betaine (M00555)
  Glycine cleavage system (M00621)
